One subsystem of SRR9205675.asm1 (Gibbons-Lab/2021_microbiome_course_data), a genome-scale metabolic model of an organism or community that the file does not name: 28 reactions and 30 genes.
The model file names no subsystems; reactions are grouped by the subsystem or pathway that their identifiers have in BiGG, VMH, KEGG or MetaCyc, so a group may be only a fragment of its pathway.

- L-Aspartate + GTP + IMP => N6-(1,2-Dicarboxyethyl)-AMP + GDP + 2 H+ + Phosphate in the cytosol. Adenylosuccinate synthase (EC 6.3.4.4), encoded by k141_13_16.
- N6-(1,2-Dicarboxyethyl)-AMP <=> AMP + Fumarate in the cytosol. Adenylsuccinate lyase (EC 4.3.2.2), encoded by k141_105_7.
- (S)-2-[5-Amino-1-(5-phospho-D-ribosyl)imidazole-4-carboxamido]succinate <=> 5-Amino-1-(5-Phospho-D-ribosyl)imidazole-4-carboxamide + Fumarate in the cytosol. Adenylosuccinate lyase (EC 4.3.2.2), encoded by k141_105_7.
- 10-Formyltetrahydrofolate + 5-Amino-1-(5-Phospho-D-ribosyl)imidazole-4-carboxamide <=> 5-Formamido-1-(5-phospho-D-ribosyl)imidazole-4-carboxamide + 5,6,7,8-Tetrahydrofolate in the cytosol. Phosphoribosylaminoimidazolecarboxamide formyltransferase (EC 2.1.2.3), encoded by k141_145_247 or k141_8_33.
- H2O + IMP <=> 5-Formamido-1-(5-phospho-D-ribosyl)imidazole-4-carboxamide in the cytosol. IMP cyclohydrolase (EC 2.1.2.3, 3.5.4.10), encoded by k141_145_247 or k141_8_33.
- 10-Formyltetrahydrofolate + N1-(5-Phospho-D-ribosyl)glycinamide <=> N2-Formyl-N1-(5-phospho-D-ribosyl)glycinamide + H+ + 5,6,7,8-Tetrahydrofolate in the cytosol. Phosphoribosylglycinamide formyltransferase (EC 2.1.2.2), encoded by k141_121_28 or k141_153_58 or k141_155_13 or k141_86_27.
- ATP + N2-Formyl-N1-(5-phospho-D-ribosyl)glycinamide + L-Glutamine + H2O => ADP + 2-(Formamido)-N1-(5-phospho-D-ribosyl)acetamidine + L-Glutamate + 2 H+ + Phosphate in the cytosol. Phosphoribosylformylglycinamidine synthase (EC 6.3.5.3), encoded by k141_30_10.
- ATP + 2-(Formamido)-N1-(5-phospho-D-ribosyl)acetamidine => ADP + 5-amino-1-(5-phospho-D-ribosyl)imidazole + H+ + Phosphate in the cytosol. Phosphoribosylaminoimidazole synthase (EC 6.3.3.1), encoded by k141_153_58.
- 5-amino-1-(5-phospho-D-ribosyl)imidazole + ATP + Bicarbonate => 5-phosphoribosyl-5-carboxyaminoimidazole + ADP + H+ + Phosphate in the cytosol. Phosphoribosylaminoimidazole carboxylase (EC 6.3.4.18), encoded by k141_155_13 or k141_41_35.
- 5-amino-1-(5-phospho-D-ribosyl)imidazole-4-carboxylate <=> 5-phosphoribosyl-5-carboxyaminoimidazole in the cytosol. Phosphoribosylaminoimidazole carboxylase (mutase rxn) (EC 5.4.99.18), encoded by k141_41_35.
- (S)-Dihydroorotate + Fumarate => Orotate + Succinate in the cytosol. Fumarate dependent DHORD (EC 1.3.98.1), encoded by k141_0_5 or k141_97_35.
- Orotidine 5'-phosphate + Diphosphate <=> Orotate + 5-Phospho-alpha-D-ribose 1-diphosphate in the cytosol. Orotate phosphoribosyltransferase (EC 2.4.2.10), encoded by k141_145_170.
- L-Glutamine + H2O + 5-Phospho-alpha-D-ribose 1-diphosphate => L-Glutamate + Diphosphate + 5-Phospho-beta-D-ribosylamine in the cytosol. Glutamine phosphoribosyldiphosphate amidotransferase (EC 2.4.2.14), encoded by k141_113_22 or k141_74_20.
- ATP + Glycine + 5-Phospho-beta-D-ribosylamine <=> ADP + N1-(5-Phospho-D-ribosyl)glycinamide + H+ + Phosphate in the cytosol. Phosphoribosylglycinamide synthase (EC 6.3.4.13), encoded by k141_153_58.
- ATP + Formate + N1-(5-Phospho-D-ribosyl)glycinamide => ADP + N2-Formyl-N1-(5-phospho-D-ribosyl)glycinamide + H+ + Phosphate in the cytosol. GAR transformylase-T (EC 2.1.2.-), encoded by k141_155_13 or k141_86_27.
- L-Aspartate + Carbamoyl phosphate => N-Carbamoyl-L-aspartate + H+ + Phosphate in the cytosol. Aspartate carbamoyltransferase (EC 2.1.3.2), encoded by k141_113_20 or k141_155_44 or (k141_155_44 and k141_173_4).
- (S)-Dihydroorotate + H2O <=> N-Carbamoyl-L-aspartate + H+ in the cytosol. Dihydroorotase (EC 3.5.2.3), encoded by k141_113_20 or k141_173_4 or k141_185_162.
- ATP + L-Glutamine + H2O + UTP => ADP + CTP + L-Glutamate + 2 H+ + Phosphate in the cytosol. CTP synthase (glutamine) (EC 6.3.4.2), encoded by k141_190_62.
- (S)-Dihydroorotate + Ubiquinone-8 => Orotate + Ubiquinol-8 in the cytosol. Dihydoorotic acid dehydrogenase (quinone8), encoded by k141_0_6 or (k141_0_5 and k141_0_6).
- (S)-Dihydroorotate + Menaquinone 8 => Menaquinol 8 + Orotate in the cytosol. Dihydroorotic acid (menaquinone-8), encoded by k141_0_5 and k141_0_6.
- (S)-Dihydroorotate + O2 => Hydrogen peroxide + Orotate in the cytosol. Dihydoorotic acid dehydrogenase  irreversible (EC 1.3.99.11), encoded by k141_0_5 or (k141_0_5 and k141_0_6).
- H2O + IMP + Nicotinamide adenine dinucleotide => H+ + Nicotinamide adenine dinucleotide - reduced + Xanthosine 5'-phosphate in the cytosol. IMP dehydrogenase (EC 1.1.1.205), encoded by k141_105_21.
- ATP + Ammonium + Xanthosine 5'-phosphate => AMP + GMP + 2 H+ + Diphosphate in the cytosol. GMP synthase (EC 6.3.5.2), encoded by k141_169_36 or k141_16_25.
- DATP + GMP <=> DADP + GDP in the cytosol. Guanylate kinase  GMPdATP (EC 2.7.4.8), encoded by k141_144_33.
- ATP + L-Glutamine + H2O + Xanthosine 5'-phosphate => AMP + L-Glutamate + GMP + 2 H+ + Diphosphate in the cytosol. GMP synthase (EC 6.3.5.2), encoded by k141_169_36 or k141_16_25.
- H+ + Orotidine 5'-phosphate => CO2 + UMP in the cytosol. Orotidine-5'-phosphate decarboxylase (EC 4.1.1.23), encoded by k141_134_98.
- 5-amino-1-(5-phospho-D-ribosyl)imidazole-4-carboxylate + L-Aspartate + ATP => (S)-2-[5-Amino-1-(5-phospho-D-ribosyl)imidazole-4-carboxamido]succinate + ADP + H+ + Phosphate in the cytosol. Phosphoribosylaminoimidazolesuccinocarboxamide synthase (EC 6.3.2.6), encoded by k141_169_8.
- Alpha-D-Ribose 5-phosphate + Uracil <=> H2O + Pseudouridine 5 phosphate in the cytosol. YUMP synthetase, encoded by k141_42_6 or (k141_105_6 and k141_145_77).

Genes: k141_105_7, k141_13_16, k141_145_247, k141_8_33, k141_155_13, k141_41_35, k141_113_20, k141_155_44, k141_173_4, k141_190_62, k141_0_6, k141_0_5, k141_97_35, k141_185_162, k141_121_28, k141_153_58, k141_86_27, k141_144_33, k141_113_22, k141_74_20, k141_169_36, k141_16_25, k141_105_21, k141_134_98, k141_145_170, k141_169_8, k141_30_10, k141_42_6, k141_105_6, k141_145_77

Subsystem: Purine and Pyrimidine Biosynthesis